GCF_964063395.1_Pediococcus_parvulus_F2-sp2-RGJ_protein_gapfilled_noO2_appliedMedium (Shinzen31/models_gapfilled): Vitamin B6 metabolism
Organism: an organism or community that the file does not name
4 reactions and 2 genes.
The model file names no subsystems; reactions are grouped by the subsystem or pathway that their identifiers have in BiGG, VMH, KEGG or MetaCyc, so a group may be only a fragment of its pathway.

1. Pyridoxal 5-phosphate synthase
   L-Glutamine + Glyceraldehyde3-phosphate + D-Ribulose5-phosphate -> Pyridoxal phosphate + 3 H2O + Phosphate + L-Glutamate + H+  (cytosol)
   MetaNetX MNXR103369

2. ATP:pyridoxine 5'-phosphotransferase, EC 2.7.1.-, 2.7.1.35
   Pyridoxol + ATP -> Pyridoxine phosphate + ADP + H+  (cytosol)
   Genes: WP_367369770.1

3. ATP:pyridoxal 5'-phosphotransferase, EC 2.7.1.35
   PM + ATP -> Pyridoxamine phosphate + ADP + H+  (cytosol)
   Genes: WP_367369770.1 or WP_367369814.1

4. ATP:pyridoxal 5'-phosphotransferase, EC 2.7.1.35
   Pyridoxal + ATP -> ADP + Pyridoxal phosphate + H+  (cytosol)
   Genes: WP_367369770.1 or WP_367369814.1